# Sulfur cycle - Gordonia rubripertincta
KEGG pathway gru01320
Organism: Gordonia rubripertincta (Prokaryotes > Bacteria > Actinomycetota > Gordonia)
Derived from the reference map by orthology, which does not show that the pathway is active here.
Class: Pathway map

[Assimilatory sulfate reduction, sulfate => H2S (module M00176, complete in this genome)]
1) Sulfate => Adenylyl sulfate. ATP + Sulfate <=> Diphosphate + Adenylyl sulfate (R00529, EC 2.7.7.4). Catalysed by bifunctional enzyme CysN/CysC: cysNC1 (GCWB2_04250), cysNC2 (GCWB2_07790); sulfate adenylyltransferase subunit 1: cysNC3 (GCWB2_16470); sulfate adenylyltransferase subunit 2: cysD1 (GCWB2_04245), cysD2 (GCWB2_07785), cysD3 (GCWB2_16465).
2) Adenylyl sulfate => 3'-Phosphoadenylyl sulfate. ATP + Adenylyl sulfate <=> ADP + 3'-Phosphoadenylyl sulfate (R00509, EC 2.7.1.25). Catalysed by bifunctional enzyme CysN/CysC: cysNC1, cysNC2.
3) 3'-Phosphoadenylyl sulfate => Sulfite. Thioredoxin + 3'-Phosphoadenylyl sulfate <=> Thioredoxin disulfide + Sulfite + Adenosine 3',5'-bisphosphate (R02021, EC 1.8.4.8). Catalysed by phosphoadenosine phosphosulfate reductase: cysH (GCWB2_16460).
4) Sulfite => Hydrogen sulfide. Hydrogen sulfide + 3 NADP+ + 3 H2O <=> Sulfite + 3 NADPH + 3 H+ (R00858, EC 1.8.1.2). Catalysed by sulfite reductase (NADPH) flavoprotein alpha-component: narB (GCWB2_07145), cysJ (GCWB2_09345). Alternatively: Hydrogen sulfide + 6 Oxidized ferredoxin + 3 H2O <=> Sulfite + 6 Reduced ferredoxin + 6 H+ (R00859, EC 1.8.7.1). Catalysed by sulfite reductase (ferredoxin): sir (GCWB2_16455).

[Further reactions]
Hydrogen sulfide => L-Cysteine. O-Acetyl-L-serine + Hydrogen sulfide <=> L-Cysteine + Acetate (R00897, EC 2.5.1.47). Catalysed by cysteine synthase: cysM1 (GCWB2_05010).

[Modules complete in this genome]
Cysteine biosynthesis, serine => cysteine (M00021)
Assimilatory sulfate reduction, sulfate => H2S (M00176)
